One subsystem of Gut microbiome atlas model msp_0362, a genome-scale metabolic model of Clostridium saudiense (metagenomic species pangenome msp_0362): 45 reactions.
The model file names no subsystems; reactions are grouped by the subsystem or pathway that their identifiers have in BiGG, VMH, KEGG or MetaCyc, so a group may be only a fragment of its pathway.

- 2 5-Aminolevulinate → 2 H2O + H+ + Porphobilinogen in the cytosol. 5-Aminolevulinate hydro-lyase(adding 5-aminolevulinate and (EC 4.2.1.24), no gene assigned.
- H2O + 4 Porphobilinogen → 4 NH3 + Hydroxymethylbilane in the cytosol. Porphobilinogen ammonia-lyase (polymerizing) (EC 2.5.1.61, 4.3.1.8), no gene assigned.
- Hydroxymethylbilane ⇌ H2O + UroporphyrinogenIII in the cytosol. Hydroxymethylbilane hydro-lyase(cyclizing) (EC 4.2.1.75), no gene assigned.
- 2 S-Adenosyl-L-methionine + UroporphyrinogenIII ⇌ 2 S-Adenosyl-homocysteine + 2 H+ + Precorrin 2 in the cytosol. S-Adenosyl-L-methionine:uroporphyrin-III C-methyltransferase (EC 2.1.1.107), no gene assigned.
- S-Adenosyl-L-methionine + H+ + Precorrin 2 ⇌ S-Adenosyl-homocysteine + Precorrin 3A in the cytosol. S-Adenosyl-L-methionine:precorrin-4 C20-methyltransferase (EC 2.1.1.130), no gene assigned.
- 2 S-Adenosyl-L-methionine + Precorrin 6B ⇌ CO2 + 2 S-Adenosyl-homocysteine + 2 H+ + Precorrin 8 in the cytosol. S-Adenosyl-L-methionine:1-precorrin-6Y C5,15-methyltransferase (EC 2.1.1.132), no gene assigned.
- S-Adenosyl-L-methionine + Precorrin 3B ⇌ S-Adenosyl-homocysteine + 2 H+ + Precorrin 4 in the cytosol. S-Adenosyl-L-methionine:precorrin-3B C17-methyltransferase (EC 2.1.1.131), no gene assigned.
- S-Adenosyl-L-methionine + Precorrin 4 ⇌ S-Adenosyl-homocysteine + H+ + Precorrin 5 in the cytosol. S-adenosyl-L-methionine:precorrin-4 C11 methyltransferase (EC 2.1.1.133), no gene assigned.
- S-Adenosyl-L-methionine + Cobalt-precorrin 3 ⇌ S-Adenosyl-homocysteine + H+ + Cobalt-precorrin 4 in the cytosol. precorrin-3B C17-methyltransferase (EC 2.1.1.131), no gene assigned.
- S-Adenosyl-L-methionine + Cobalt-precorrin 4 ⇌ S-Adenosyl-homocysteine + Cobalt-precorrin 5 in the cytosol. cobalt-precorrin-4 methyltransferase (EC 2.1.1.133), no gene assigned.
- S-Adenosyl-homocysteine + H+ + Cobalt-precorrin 6 → S-Adenosyl-L-methionine + Cobalt-precorrin 5B in the cytosol. rxn07587 (EC 2.1.1.195), no gene assigned.
- 2 S-Adenosyl-L-methionine + CoproporphyrinogenIII ⇌ 2 CO2 + 2 L-Methionine + ProtoporphyrinogenIX + 2 5'-Deoxyadenosine in the cytosol. coproporphyrinogen-III:S-adenosyl-L-methionine (EC 1.3.99.22), no gene assigned.
- S-Adenosyl-L-methionine + Cobalt-precorrin 2 ⇌ S-Adenosyl-homocysteine + Cobalt-factor III in the cytosol. S-adenosyl-L-methionine:cobalt-factor-II C20-methyltransferase (EC 2.1.1.151), no gene assigned.
- S-Adenosyl-homocysteine + H+ + Cobalt-precorrin 7 → S-Adenosyl-L-methionine + Cobalt-precorrin 6B in the cytosol. rxn07588 (EC 2.1.1.-, 2.1.1.132), no gene assigned.
- NADPH + H+ + Cobalt-precorrin 6 ⇌ NADP + Cobalt-precorrin 6B in the cytosol. precorrin-6A reductase (EC 1.3.1.54), no gene assigned.
- CO2 + S-Adenosyl-homocysteine + Cobalt-precorrin 8 → S-Adenosyl-L-methionine + Cobalt-precorrin 7 in the cytosol. rxn07589 (EC 2.1.1.196), no gene assigned.
- H+ + Acetaldehyde + Cobalt-precorrin 5B → H2O + Cobalt-precorrin 5 in the cytosol. rxn07586 (EC 3.7.1.12), no gene assigned.
- H+ + Precorrin 8 ⇌ Hydrogenobyrinate in the cytosol. Precorrin 8X 11,12-methylmutase (EC 5.4.1.2), no gene assigned.
- 2 H2O + 2 ATP + 2 L-Glutamine + Hydrogenobyrinate ⇌ 2 ADP + 2 Phosphate + 2 L-Glutamate + 2 H+ + Hydrogenobyrinate diamide in the cytosol. rxn06887 (EC 6.3.5.9), no gene assigned.
- 4 H2O + 4 ATP + 4 L-Glutamine + Adenosyl cobyrinate diamide ⇌ 4 ADP + 4 Phosphate + 4 L-Glutamate + 4 H+ + Adenosylcobyric acid in the cytosol. adenosylcobyric acid synthase (glutamine-hydrolysing) (EC 6.3.5.10), no gene assigned.
- ATP + L-Glutamate + H+ + tRNA-Glu → PPi + AMP + L-Glutamyl-tRNA-Glu in the cytosol. L-Glutamate:tRNA(Glu) ligase (AMP-forming) (EC 6.1.1.17, 6.1.1.24), no gene assigned.
- NADPH + H+ + L-Glutamyl-tRNA-Glu ⇌ NADP + L-Glutamate1-semialdehyde + tRNA-Glu in the cytosol. L-glutamate-semialdehyde: NADP+ (EC 1.2.1.70), no gene assigned.
- 5-Aminolevulinate ⇌ L-Glutamate1-semialdehyde in the cytosol. (S)-4-Amino-5-oxopentanoate 4,5-aminomutase (EC 5.4.3.8), no gene assigned.
- 2 H2O + 2 ATP + 2 L-Glutamine + Cobyrinate ⇌ 2 ADP + 2 Phosphate + 2 L-Glutamate + 2 H+ + Cob(II)yrinate diamide in the cytosol. rxn06979 (EC 6.3.1.-), no gene assigned.
- ATP + (R)-1-Aminopropan-2-yl phosphate + Adenosylcobyric acid ⇌ ADP + Phosphate + 2 H+ + Adenosyl cobinamide phosphate in the cytosol. adenosylcobyric acid:(R)-1-aminopropan-2-yl phosphate ligase (EC 6.3.1.10), no gene assigned.
- ADP + H+ + Adenosyl cobinamide phosphate → ATP + Adenosyl cobinamide in the cytosol. Adenosyl cobinamide kinase (EC 2.7.1.156), no gene assigned.
- Triphosphate + Adenosyl cobinamide → ATP + Cobinamide in the cytosol. ATP:cobinamide Cobeta-adenosyltransferase (EC 2.5.1.17), no gene assigned.
- ADP + Phosphate + H+ + Adenosyl cobinamide → ATP + 1-Aminopropan-2-ol + Adenosylcobyric acid in the cytosol. adenosylcobyric acid:(R)-1-aminopropan-2-ol ligase (ADP-forming) (EC 6.3.1.10), no gene assigned.
- GTP + H+ + Adenosyl cobinamide phosphate ⇌ PPi + Adenosylcobinamide-GDP in the cytosol. Adenosyl cobinamide phosphate guanyltransferase (EC 2.7.7.62), no gene assigned.
- alpha-Ribazole + Adenosylcobinamide-GDP ⇌ GMP + Calomide in the cytosol. Adenosylcobalamin 5'-phosphate synthase (EC 2.7.8.26), no gene assigned.
- ATP + Cbl ⇌ Calomide + Triphosphate in the cytosol. cob(I)alamin adenosyltransferase (EC 2.5.1.17), no gene assigned.
- Triphosphate + Adenosyl cobyrinate diamide → ATP + Cob(I)yrinate diamide in the cytosol. ATP:cob(I)yrinic acid-a,c-diamide Cobeta-adenosyltransferase (EC 2.5.1.17), no gene assigned.
- GDP + H+ + Adenosyl cobinamide phosphate → GTP + Adenosyl cobinamide in the cytosol. rxn04413 (EC 2.7.1.156), no gene assigned.
- 2 H+ + 2 UDPglucuronate + Bilirubin → 2 UDP + Bilirubin-bisglucuronoside in the cytosol. UDPglucuronate beta-D-glucuronosyltransferase(acceptor-unspecific) (EC 2.4.1.17), no gene assigned.
- 2 H+ + Siroheme → Sirohydrochlorin + Fe2+ in the cytosol. S-Adenosyl-L-methionine:uroporphyrin-III C-methyltransferase (EC 4.99.1.4), no gene assigned.
- NADH + H+ + Sirohydrochlorin → NAD + Precorrin 2 in the cytosol. S-Adenosyl-L-methionine:uroporphyrin-III C-methyltransferase (EC 1.3.1.76, 2.1.1.107), no gene assigned.
- O2 + 4 H+ + 4 Fe2+ → 2 H2O + 4 fe3 in the cytosol. Fe(II):oxygen oxidoreductase (EC 1.16.3.1), no gene assigned.
- Protoporphyrin + Fe2+ → Heme + 2 H+ in the cytosol. Protoporphyrin ferro-lyase (EC 4.99.1.1), no gene assigned.
- O2 + 2 H+ + CoproporphyrinogenIII → 2 H2O + 2 CO2 + ProtoporphyrinogenIX in the cytosol. Coproporphyrinogen:oxygen oxidoreductase(decarboxylating) (EC 1.3.3.3), no gene assigned.
- Nicotinate ribonucleotide + Dimethylbenzimidazole ⇌ H+ + Niacin + alpha-Ribazole 5'-phosphate in the cytosol. Nicotinate-nucleotide:dimethylbenzimidazole (EC 2.4.2.21), no gene assigned.
- H2O + alpha-Ribazole 5'-phosphate → Phosphate + H+ + alpha-Ribazole in the cytosol. alpha-ribazole 5-phosphate phosphatase (EC 3.1.3.73), no gene assigned.
- NADP + Precorrin 6B ⇌ NADPH + H+ + Precorrin 6A in the cytosol. precorrin-6Y:NADP+ oxidoreductase (EC 1.3.1.54), no gene assigned.
- Cobalt-precorrin 2 → 2 H+ + Co2+ + Sirohydrochlorin in the cytosol. sirohydrochlorin cobalt-lyase (EC 4.99.1.3), no gene assigned.
- Cobalt-precorrin 8 ⇌ Cobyrinate in the cytosol. precorrin-8X methylmutase (EC 5.4.1.2), no gene assigned.
- H+ + L-Threonine phosphate → CO2 + (R)-1-Aminopropan-2-yl phosphate in the cytosol. L-threonine-O-3-phosphate carboxy-lyase (EC 4.1.1.81), no gene assigned.

Subsystem: Porphyrin and chlorophyll metabolism